# Cardiolipin Biosynthesis CL(20:4(5Z,8Z,11Z,14Z)/16:1(9Z)/16:1(9Z)/16:1(9Z)) (SMP0236402)

Organism: Homo sapiens
Category: Metabolite Pathway / Metabolic

## Summary
Cardiolipin (CL) is an important component of the inner mitochondrial membrane where it constitutes about 20% of the total lipid composition. It is essential for the optimal function of numerous enzymes that are involved in mitochondrial energy metabolism (Wikipedia). Cardiolipin biosynthesis occurs mainly in the mitochondria, but there also exists an alternative synthesis route for CDP-diacylglycerol that takes place in the endoplasmic reticulum. This second route may supplement this pathway. All membrane-localized enzymes are coloured dark green in the image. First, dihydroxyacetone phosphate (or glycerone phosphate) from glycolysis is used by the cytosolic enzyme glycerol-3-phosphate dehydrogenase [NAD(+)] to synthesize sn-glycerol 3-phosphate. Second, the mitochondrial outer membrane enzyme glycerol-3-phosphate acyltransferase esterifies an acyl-group to the sn-1 position of sn-glycerol 3-phosphate to form 1-acyl-sn-glycerol 3-phosphate (lysophosphatidic acid or LPA). Third, the enzyme 1-acyl-sn-glycerol-3-phosphate acyltransferase converts LPA into phosphatidic acid (PA or 1,2-diacyl-sn-glycerol 3-phosphate) by esterifying an acyl-group to the sn-2 position of the glycerol backbone. PA is then transferred to the inner mitochondrial membrane to continue cardiolipin synthesis. Fourth, magnesium-dependent phosphatidate cytidylyltransferase catalyzes the conversion of PA into CDP-diacylglycerol. Fifth, CDP-diacylglycerol--glycerol-3-phosphate 3-phosphatidyltransferase synthesizes phosphatidylglycerophosphate (PGP). Sixth, phosphatidylglycerophosphatase and protein-tyrosine phosphatase dephosphorylates PGP to form phosphatidylglycerol (PG). Last, cardiolipin synthase catalyzes the synthesis of cardiolipin by transferring a phosphatidyl group from a second CDP-diacylglycerol to PG. It requires a divalent metal cation cofactor.

## Reactions among these elements
1. Dihydroxyacetone phosphate + NADH => Glycerol 3-phosphate + NAD; enzyme: Glycerol-3-phosphate dehydrogenase [NAD(+)], cytoplasmic (GPD1)
2. Arachidonyl-CoA + Glycerol 3-phosphate => Coenzyme A + LysoPA(20:4(5Z,8Z,11Z,14Z)/0:0); enzyme: Glycerol-3-phosphate acyltransferase (GPAM)
3. LysoPA(20:4(5Z,8Z,11Z,14Z)/0:0) + Palmitoleyl-CoA => PA(20:4(5Z,8Z,11Z,14Z)/16:1(9Z)) + Coenzyme A; enzyme: 1-Acyl-sn-glycerol-3-phosphate acyltransferase epsilon (AGPAT5)
4. Cytidine triphosphate + PA(20:4(5Z,8Z,11Z,14Z)/16:1(9Z)) => Pyrophosphate + CDP-DG(20:4(5Z,8Z,11Z,14Z)/16:1(9Z)); enzyme: Phosphatidate cytidylyltransferase 2 (CDS2)
5. CDP-DG(20:4(5Z,8Z,11Z,14Z)/16:1(9Z)) + Glycerol 3-phosphate => PGP(20:4(5Z,8Z,11Z,14Z)/16:1(9Z)) + Cytidine monophosphate; enzyme: CDP-diacylglycerol--glycerol-3-phosphate 3-phosphatidyltransferase, mitochondrial (PGS1)

## Proteins
Glycerol-3-phosphate dehydrogenase [NAD(+)], cytoplasmic (GPD1, P21695); 1-Acyl-sn-glycerol-3-phosphate acyltransferase epsilon (AGPAT5, Q9NUQ2); Phosphatidate cytidylyltransferase 2 (CDS2, O95674); CDP-diacylglycerol--glycerol-3-phosphate 3-phosphatidyltransferase, mitochondrial (PGS1, Q32NB8); Phosphatidylglycerophosphatase and protein-tyrosine phosphatase 1 (PTPMT1, Q8WUK0); Cardiolipin synthase (CRLS1, Q9UJA2); Glycerol-3-phosphate acyltransferase

## Genes in the diagram
GPAM

## Metabolites
Arachidonyl-CoA; CDP-DG(16:1(9Z)/16:1(9Z)); CDP-DG(20:4(5Z,8Z,11Z,14Z)/16:1(9Z)); Coenzyme A; Cytidine monophosphate; Cytidine triphosphate; Dihydroxyacetone phosphate; Glycerol 3-phosphate; Hydrogen Ion; LysoPA(20:4(5Z,8Z,11Z,14Z)/0:0); NAD; NADH; PA(20:4(5Z,8Z,11Z,14Z)/16:1(9Z)); Palmitoleyl-CoA; PG(16:0/16:0); PGP(20:4(5Z,8Z,11Z,14Z)/16:1(9Z)); Phosphate; Pyrophosphate; Water

## References
PMID 16678169, PMID 21173190, PMID 22409430, PMID 18238778, PMID 16460752, PMID 24549054, PMID 7772607, PMID 14702039, PMID 17974005